Pathway: Biosynthesis of cofactors - Pseudoalteromonas spongiae (part 2 of 2)
KEGG pathway pspo01240
Organism: Pseudoalteromonas spongiae (Prokaryotes > Bacteria > other Gammaproteobacteria > Pseudoalteromonas)
Projected from a reference pathway through KEGG orthologs, so not all of it need apply to this organism.

## Biotin biosynthesis, pimeloyl-ACP/CoA => biotin (module M00123, complete in this genome)
5. Dethiobiotin => Biotin. Dethiobiotin + Sulfur donor + 2 S-Adenosyl-L-methionine + 2 e- + 2 H+ <=> Biotin + 2 L-Methionine + 2 5'-Deoxyadenosine (R01078, EC 2.8.1.6). Catalysed by biotin synthase: bioB (PSPO_a1687).

## Adenine ribonucleotide biosynthesis, IMP => ADP,ATP (module M00049, complete in this genome)
1. IMP => N6-(1,2-Dicarboxyethyl)-AMP. GTP + IMP + L-Aspartate <=> GDP + Orthophosphate + N6-(1,2-Dicarboxyethyl)-AMP (R01135, EC 6.3.4.4). Catalysed by adenylosuccinate synthase: purA (PSPO_a0508).
2. N6-(1,2-Dicarboxyethyl)-AMP => AMP. N6-(1,2-Dicarboxyethyl)-AMP <=> Fumarate + AMP (R01083, EC 4.3.2.2). Catalysed by adenylosuccinate lyase: purB (PSPO_a1539).
3. AMP => ADP. ATP + AMP <=> 2 ADP (R00127, EC 2.7.4.3). Catalysed by adenylate kinase: adk (PSPO_a1940).
4. ADP => ATP. ATP + NDP <=> ADP + Nucleoside triphosphate (R00331, EC 2.7.4.6). Catalysed by nucleoside-diphosphate kinase: ndk.

## Lipoic acid biosynthesis, plants and bacteria, octanoyl-ACP => dihydrolipoyl-E2/H (module M00881, complete in this genome)
1. Octanoyl-[acp] => [Lipoyl-carrier protein E2]-N6-octanoyl-L-lysine. Octanoyl-[acp] + Lipoyl-carrier protein E2 <=> [Lipoyl-carrier protein E2]-N6-octanoyl-L-lysine + Acyl-carrier protein (R12427, EC 2.3.1.181). Catalysed by lipoyl(octanoyl) transferase: lipB (PSPO_a1255).
2. [Lipoyl-carrier protein E2]-N6-octanoyl-L-lysine => Enzyme N6-(dihydrolipoyl)lysine. [Lipoyl-carrier protein E2]-N6-octanoyl-L-lysine + [Fe-S] cluster scaffold protein carrying a [4Fe-4S]2+ cluster + 2 S-Adenosyl-L-methionine + 2 Reduced [2Fe-2S] ferredoxin + 8 H+ <=> Enzyme N6-(dihydrolipoyl)lysine + [Fe-S] cluster scaffold protein + 2 Hydrogen sulfide + 4 Fe2+ + 2 L-Methionine + 2 5'-Deoxyadenosine + 2 Oxidized [2Fe-2S] ferredoxin (R12423, EC 2.8.1.8). Catalysed by lipoyl synthase: lipA (PSPO_a1254).
3. From the substrate of step 1: Octanoyl-[acp] => [Glycine cleavage system H]-N6-octanoyl-L-lysine. Octanoyl-[acp] + Glycine cleavage system H <=> [Glycine cleavage system H]-N6-octanoyl-L-lysine + Acyl-carrier protein (R12428, EC 2.3.1.181). Catalysed by lipoyl(octanoyl) transferase: lipB.
4. [Glycine cleavage system H]-N6-octanoyl-L-lysine => Dihydrolipoylprotein. [Glycine cleavage system H]-N6-octanoyl-L-lysine + [Fe-S] cluster scaffold protein carrying a [4Fe-4S]2+ cluster + 2 S-Adenosyl-L-methionine + 2 Reduced [2Fe-2S] ferredoxin + 8 H+ <=> Dihydrolipoylprotein + [Fe-S] cluster scaffold protein + 2 Hydrogen sulfide + 4 Fe2+ + 2 L-Methionine + 2 5'-Deoxyadenosine + 2 Oxidized [2Fe-2S] ferredoxin (R12424, EC 2.8.1.8). Catalysed by lipoyl synthase: lipA.

## Glutathione biosynthesis, glutamate => glutathione (module M00118, complete in this genome)
1. L-Glutamate => gamma-L-Glutamyl-L-cysteine. ATP + L-Glutamate + L-Cysteine <=> ADP + Orthophosphate + gamma-L-Glutamyl-L-cysteine (R00894, EC 6.3.2.2). Catalysed by glutamate---cysteine ligase: gshA (PSPO_a1002).
2. gamma-L-Glutamyl-L-cysteine => Glutathione. ATP + gamma-L-Glutamyl-L-cysteine + Glycine <=> ADP + Orthophosphate + Glutathione (R00497, EC 6.3.2.3). Catalysed by glutathione synthase: gshB (PSPO_a2344).

## Pimeloyl-ACP biosynthesis, BioC-BioH pathway, malonyl-ACP => pimeloyl-ACP (module M00572, partly present)
1. Malonyl-[acyl-carrier protein] => Malonyl-[acp] methyl ester. S-Adenosyl-L-methionine + Malonyl-[acyl-carrier protein] <=> S-Adenosyl-L-homocysteine + Malonyl-[acp] methyl ester (R09543, EC 2.1.1.197). Catalysed by malonyl-CoA O-methyltransferase: bioC (PSPO_a1685).
2. Malonyl-[acp] methyl ester => 3-Ketoglutaryl-[acp] methyl ester. Malonyl-[acp] methyl ester + Malonyl-[acyl-carrier protein] <=> 3-Ketoglutaryl-[acp] methyl ester + CO2 + Acyl-carrier protein (R10115, EC 2.3.1.179, 2.3.1.41). Catalysed by 3-oxoacyl-[acyl-carrier-protein] synthase I: fabB (PSPO_a2168), PSPO_a2493, fabB (PSPO_b0591); 3-oxoacyl-[acyl-carrier-protein] synthase II: fabF (PSPO_a1798), fabF (PSPO_b0595).
3. 3-Ketoglutaryl-[acp] methyl ester => 3-Hydroxyglutaryl-[acp] methyl ester. 3-Ketoglutaryl-[acp] methyl ester + NADPH + H+ <=> 3-Hydroxyglutaryl-[acp] methyl ester + NADP+ (R10116, EC 1.1.1.100). Catalysed by 3-oxoacyl-[acyl-carrier protein] reductase: fabG (PSPO_a1632), fabG (PSPO_a1800), fabG (PSPO_b0594).
4. 3-Hydroxyglutaryl-[acp] methyl ester => Enoylglutaryl-[acp] methyl ester. 3-Hydroxyglutaryl-[acp] methyl ester <=> Enoylglutaryl-[acp] methyl ester + H2O (R10117, EC 4.2.1.59). Catalysed by 3-hydroxyacyl-[acyl-carrier-protein] dehydratase: fabZ (PSPO_a2112).
5. Enoylglutaryl-[acp] methyl ester => Glutaryl-[acp] methyl ester. Reaction R10118. No gene is listed for this step.
6. Glutaryl-[acp] methyl ester => 3-Ketopimeloyl-[acp] methyl ester. Glutaryl-[acp] methyl ester + Malonyl-[acyl-carrier protein] <=> 3-Ketopimeloyl-[acp] methyl ester + CO2 + Acyl-carrier protein (R10119, EC 2.3.1.179, 2.3.1.41). Catalysed by 3-oxoacyl-[acyl-carrier-protein] synthase I: fabB, PSPO_a2493; 3-oxoacyl-[acyl-carrier-protein] synthase II: fabF.
7. 3-Ketopimeloyl-[acp] methyl ester => 3-Hydroxypimeloyl-[acp] methyl ester. 3-Ketopimeloyl-[acp] methyl ester + NADPH + H+ <=> 3-Hydroxypimeloyl-[acp] methyl ester + NADP+ (R10120, EC 1.1.1.100). Catalysed by 3-oxoacyl-[acyl-carrier protein] reductase: fabG.
8. 3-Hydroxypimeloyl-[acp] methyl ester => Enoylpimeloyl-[acp] methyl ester. 3-Hydroxypimeloyl-[acp] methyl ester <=> Enoylpimeloyl-[acp] methyl ester + H2O (R10121, EC 4.2.1.59). Catalysed by 3-hydroxyacyl-[acyl-carrier-protein] dehydratase: fabZ.
9. Enoylpimeloyl-[acp] methyl ester => Pimeloyl-[acyl-carrier protein] methyl ester. Reaction R10122. No gene is listed for this step.
10. Pimeloyl-[acyl-carrier protein] methyl ester => Pimeloyl-[acyl-carrier protein]. Pimeloyl-[acyl-carrier protein] methyl ester + H2O <=> Pimeloyl-[acyl-carrier protein] + Methanol (R09725, EC 3.1.1.85). Catalysed by pimeloyl-[acyl-carrier protein] methyl ester esterase: bioH (PSPO_a3047).

## Thiamine biosynthesis, prokaryotes, AIR (+ DXP/glycine) => TMP/TPP (module M00895, partly present)
1. Sulfur-carrier protein => Adenylyl-[sulfur-carrier protein]. Reaction R07459. No gene is listed for this step.
2. Adenylyl-[sulfur-carrier protein] => Thiocarboxy-[sulfur-carrier protein]. [Enzyme]-S-sulfanylcysteine + Adenylyl-[sulfur-carrier protein] + Reduced acceptor <=> AMP + Thiocarboxy-[sulfur-carrier protein] + [Enzyme]-cysteine + Acceptor (R07461, EC 2.8.1.4). Catalysed by tRNA uracil 4-sulfurtransferase: thiI (PSPO_a2744).
3. New starting compound: Glycine => Iminoglycine. Glycine + Oxygen <=> Iminoglycine + Hydrogen peroxide (R07463, EC 1.4.3.19). Catalysed by glycine oxidase: thiO (PSPO_a0462).
4. 1-Deoxy-D-xylulose 5-phosphate + Iminoglycine + Thiocarboxy-[sulfur-carrier protein] => 2-[(2R,5Z)-2-Carboxy-4-methylthiazol-5(2H)-ylidene]ethyl phosphate. 1-Deoxy-D-xylulose 5-phosphate + Iminoglycine + Thiocarboxy-[sulfur-carrier protein] <=> 2-[(2R,5Z)-2-Carboxy-4-methylthiazol-5(2H)-ylidene]ethyl phosphate + Sulfur-carrier protein + 2 H2O (R10247, EC 2.8.1.10). Catalysed by thiazole synthase: thiG (PSPO_a0464).
5. 2-[(2R,5Z)-2-Carboxy-4-methylthiazol-5(2H)-ylidene]ethyl phosphate => 2-(2-Carboxy-4-methylthiazol-5-yl)ethyl phosphate. Reaction R09977. No gene is listed for this step.
6. New starting compound: Aminoimidazole ribotide => 4-Amino-2-methyl-5-(phosphooxymethyl)pyrimidine. Aminoimidazole ribotide + S-Adenosyl-L-methionine <=> 4-Amino-2-methyl-5-(phosphooxymethyl)pyrimidine + 5'-Deoxyadenosine + L-Methionine + Formate + CO (R03472, EC 4.1.99.17). Catalysed by phosphomethylpyrimidine synthase: thiC (PSPO_a0461).
7. 4-Amino-2-methyl-5-(phosphooxymethyl)pyrimidine => 4-Amino-5-hydroxymethyl-2-methylpyrimidine diphosphate. ATP + 4-Amino-2-methyl-5-(phosphooxymethyl)pyrimidine <=> ADP + 4-Amino-5-hydroxymethyl-2-methylpyrimidine diphosphate (R04509, EC 2.7.4.7). Catalysed by hydroxymethylpyrimidine kinase / phosphomethylpyrimidine kinase / thiamine-phosphate diphosphorylase: thiDE (PSPO_a0465).
8. 4-Amino-5-hydroxymethyl-2-methylpyrimidine diphosphate + 2-(2-Carboxy-4-methylthiazol-5-yl)ethyl phosphate => Thiamin monophosphate. 4-Amino-5-hydroxymethyl-2-methylpyrimidine diphosphate + 2-(2-Carboxy-4-methylthiazol-5-yl)ethyl phosphate <=> Thiamin monophosphate + Diphosphate + CO2 (R10712, EC 2.5.1.3). Catalysed by hydroxymethylpyrimidine kinase / phosphomethylpyrimidine kinase / thiamine-phosphate diphosphorylase: thiDE.
9. Thiamin monophosphate => Thiamin diphosphate. ATP + Thiamin monophosphate <=> ADP + Thiamin diphosphate (R00617, EC 2.7.4.16). Catalysed by thiamine-monophosphate kinase: thiL (PSPO_a2309).

## De novo pyrimidine biosynthesis, glutamine (+ PRPP) => UMP (module M00051, partly present)
1. L-Glutamine => Carbamoyl phosphate. 2 ATP + L-Glutamine + HCO3- + H2O <=> 2 ADP + Orthophosphate + L-Glutamate + Carbamoyl phosphate (R00575, EC 6.3.5.5). Catalysed by carbamoyl-phosphate synthase large subunit: carB (PSPO_b1303); carbamoyl-phosphate synthase small subunit: carA (PSPO_b1305).
2. Carbamoyl phosphate => N-Carbamoyl-L-aspartate. Carbamoyl phosphate + L-Aspartate <=> Orthophosphate + N-Carbamoyl-L-aspartate (R01397, EC 2.1.3.2). Catalysed by aspartate carbamoyltransferase catalytic subunit: pyrB (PSPO_a2444).
3. N-Carbamoyl-L-aspartate => (S)-Dihydroorotate. (S)-Dihydroorotate + H2O <=> N-Carbamoyl-L-aspartate (R01993, EC 3.5.2.3). Catalysed by dihydroorotase: pyrC (PSPO_a1888), pyrC (PSPO_b0125).
4. (S)-Dihydroorotate => Orotate. (S)-Dihydroorotate + Quinone <=> Orotate + Hydroquinone (R01868, EC 1.3.5.2). Catalysed by dihydroorotate dehydrogenase: pyrD (PSPO_a1729).
5. Orotate + 5-Phospho-alpha-D-ribose 1-diphosphate => Orotidine 5'-phosphate. Orotidine 5'-phosphate + Diphosphate <=> Orotate + 5-Phospho-alpha-D-ribose 1-diphosphate (R01870, EC 2.4.2.10). Catalysed by orotate phosphoribosyltransferase: pyrE (PSPO_a2652).
6. Orotidine 5'-phosphate => UMP. Orotidine 5'-phosphate <=> UMP + CO2 (R00965, EC 4.1.1.23). Catalysed by orotidine-5'-phosphate decarboxylase: pyrF (PSPO_a1654).

## NAD biosynthesis, tryptophan => quinolinate => NAD (module M00912, partly present)
1. L-Tryptophan => L-Formylkynurenine. L-Tryptophan + Oxygen <=> L-Formylkynurenine (R00678, EC 1.13.11.11). Catalysed by tryptophan 2,3-dioxygenase: PSPO_b0759.
2. L-Formylkynurenine => L-Kynurenine. Reaction R01959. No gene is listed for this step.
3. L-Kynurenine => 3-Hydroxy-L-kynurenine. Reaction R01960. No gene is listed for this step.
4. 3-Hydroxy-L-kynurenine => 3-Hydroxyanthranilate. 3-Hydroxy-L-kynurenine + H2O <=> 3-Hydroxyanthranilate + L-Alanine (R02668, EC 3.7.1.3). Catalysed by kynureninase: PSPO_b0760.
5. 3-Hydroxyanthranilate => 2-Amino-3-carboxymuconate semialdehyde. Reaction R02665. No gene is listed for this step.
6. 2-Amino-3-carboxymuconate semialdehyde => Quinolinate. Quinolinate + H2O <=> 2-Amino-3-carboxymuconate semialdehyde (R04293). Non-enzymatic.
7. Quinolinate => Nicotinate D-ribonucleotide. Reaction R03348 (nadC), as in step 3 of module M00115.
8. Nicotinate D-ribonucleotide => Deamino-NAD+. Reaction R03005 (nadD), as in step 4 of module M00115.
9. Deamino-NAD+ => NAD+. Reaction R00189 (nadE), as in step 5 of module M00115.

## Pantothenate biosynthesis, valine/L-aspartate => pantothenate (module M00119, partly present)
1. L-Valine <=> 3-Methyl-2-oxobutanoic acid. L-Valine + 2-Oxoglutarate <=> 3-Methyl-2-oxobutanoic acid + L-Glutamate (R01214, EC 2.6.1.42). Catalysed by branched-chain amino acid aminotransferase: ilvE (PSPO_a2906), ilvE (PSPO_b0795).
2. 3-Methyl-2-oxobutanoic acid => 2-Dehydropantoate. 5,10-Methylenetetrahydrofolate + 3-Methyl-2-oxobutanoic acid + H2O <=> Tetrahydrofolate + 2-Dehydropantoate (R01226, EC 2.1.2.11). Catalysed by 3-methyl-2-oxobutanoate hydroxymethyltransferase: panB (PSPO_a0581).
3. 2-Dehydropantoate => (R)-Pantoate. (R)-Pantoate + NADP+ <=> 2-Dehydropantoate + NADPH + H+ (R02472, EC 1.1.1.169). Catalysed by 2-dehydropantoate 2-reductase: panE (PSPO_a2743).
4. New starting compound: L-Aspartate => beta-Alanine. Reaction R00489. No gene is listed for this step.
5. (R)-Pantoate + beta-Alanine => Pantothenate. ATP + (R)-Pantoate + beta-Alanine <=> AMP + Diphosphate + Pantothenate (R02473, EC 6.3.2.1). Catalysed by pantoate--beta-alanine ligase: panC (PSPO_a0580).

## C1-unit interconversion, prokaryotes (module M00140, partly present)
1. Tetrahydrofolate => 5,10-Methylenetetrahydrofolate. 5,10-Methylenetetrahydrofolate + Glycine + H2O <=> Tetrahydrofolate + L-Serine (R00945, EC 2.1.2.1). Catalysed by glycine hydroxymethyltransferase: glyA (PSPO_a2317).
2. 5,10-Methylenetetrahydrofolate <=> 5,10-Methenyltetrahydrofolate. 5,10-Methylenetetrahydrofolate + NADP+ <=> 5,10-Methenyltetrahydrofolate + NADPH (R01220, EC 1.5.1.5). Catalysed by methylenetetrahydrofolate dehydrogenase (NADP+) / methenyltetrahydrofolate cyclohydrolase: folD (PSPO_a2149).
3. 5,10-Methenyltetrahydrofolate <=> 10-Formyltetrahydrofolate. 5,10-Methenyltetrahydrofolate + H2O <=> 10-Formyltetrahydrofolate + H+ (R01655, EC 3.5.4.9). Catalysed by methylenetetrahydrofolate dehydrogenase (NADP+) / methenyltetrahydrofolate cyclohydrolase: folD.
4. 10-Formyltetrahydrofolate => Tetrahydrofolate. Reaction R00943. No gene is listed for this step.

## Further reactions
Cobyrinate => Cob(II)yrinate a,c diamide. Cobyrinate + 2 L-Glutamine + 2 ATP + 2 H2O <=> Cob(II)yrinate a,c diamide + 2 L-Glutamate + 2 ADP + 2 Orthophosphate (R05815, EC 6.3.5.11). Catalysed by cobyrinic acid a,c-diamide synthase: cobB-cbiA (PSPO_b0394).
1,4-Dihydroxy-2-naphthoyl-CoA => 1,4-Dihydroxy-2-naphthoate. 1,4-Dihydroxy-2-naphthoyl-CoA + H2O <=> 1,4-Dihydroxy-2-naphthoate + CoA (R07262, EC 3.1.2.28). Catalysed by 1,4-dihydroxy-2-naphthoyl-CoA hydrolase: PSPO_a0165.
Hydrogenobyrinate => Hydrogenobyrinate a,c diamide. Hydrogenobyrinate + 2 L-Glutamine + 2 ATP + 2 H2O <=> Hydrogenobyrinate a,c diamide + 2 Orthophosphate + 2 L-Glutamate + 2 ADP (R05224, EC 6.3.5.9). Catalysed by cobyrinic acid a,c-diamide synthase: cobB-cbiA.
1,4-Dihydroxy-2-naphthoate + all-trans-Polyprenyl diphosphate => Demethylmenaquinol. all-trans-Polyprenyl diphosphate + 1,4-Dihydroxy-2-naphthoate <=> Demethylmenaquinol + Diphosphate + CO2 (R10757, EC 2.5.1.74). Catalysed by 1,4-dihydroxy-2-naphthoate polyprenyltransferase: menA (PSPO_a3251).
Demethylmenaquinol => Menaquinol. Demethylmenaquinol + S-Adenosyl-L-methionine <=> Menaquinol + S-Adenosyl-L-homocysteine (R09736, EC 2.1.1.163). Catalysed by demethylmenaquinone methyltransferase / 2-methoxy-6-polyprenyl-1,4-benzoquinol methylase: ubiE.
Coproporphyrin III => Fe-coproporphyrin III. Fe-coproporphyrin III + 2 H+ <=> Coproporphyrin III + Fe2+ (R11329, EC 4.99.1.9). Catalysed by protoporphyrin/coproporphyrin ferrochelatase: hemH.
D-Glucose 1-phosphate => UDP-glucose. UTP + D-Glucose 1-phosphate <=> Diphosphate + UDP-glucose (R00289, EC 2.7.7.9). Catalysed by UTP--glucose-1-phosphate uridylyltransferase: galU (PSPO_a0452), galU (PSPO_a0861), galU (PSPO_a2028).
UDP-glucose => UDP-glucuronate. UDP-glucose + H2O + 2 NAD+ <=> UDP-glucuronate + 2 NADH + 2 H+ (R00286, EC 1.1.1.22). Catalysed by UDPglucose 6-dehydrogenase: ugd (PSPO_b0972).
L-Gulonate => L-Gulono-1,4-lactone. L-Gulono-1,4-lactone + H2O <=> L-Gulonate (R02933, EC 3.1.1.17). Catalysed by gluconolactonase: gnl (PSPO_b1254).
Thiamin monophosphate => Thiamine. Thiamin monophosphate + H2O <=> Thiamine + Orthophosphate (R02135, EC 3.1.3.1). Catalysed by alkaline phosphatase: phoA.
8-Amino-7-(carboxyamino)nonanoate => Dethiobiotin. 8-Amino-7-(carboxyamino)nonanoate + ATP <=> Dethiobiotin + ADP + Orthophosphate (R12934, EC 6.3.3.3). Catalysed by dethiobiotin synthetase: bioD.
Dihydrolipoylprotein => Enzyme N6-(dihydrolipoyl)lysine. Dihydrolipoylprotein + Lipoyl-carrier protein E2 <=> Glycine cleavage system H + Enzyme N6-(dihydrolipoyl)lysine (R12432, EC 2.3.1.204). Catalysed by lipoyl-[GcvH]:protein N-lipoyltransferase: PSPO_b0392.
Chorismate => 4-Amino-4-deoxychorismate. Chorismate + L-Glutamine <=> 4-Amino-4-deoxychorismate + L-Glutamate (R01716, EC 2.6.1.85). Catalysed by para-aminobenzoate synthetase component I: pabB (PSPO_a1315).
4-Amino-4-deoxychorismate => 4-Aminobenzoate. 4-Amino-4-deoxychorismate <=> 4-Aminobenzoate + Pyruvate (R05553, EC 4.1.3.38). Catalysed by 4-amino-4-deoxychorismate lyase: pabC (PSPO_a1797).
Phylloquinone => Phylloquinol. Phylloquinone + NADH + H+ <=> Phylloquinol + NAD+ (R03816, EC 1.6.5.2). Catalysed by NAD(P)H dehydrogenase (quinone): wrbA (PSPO_a1918).
Heme => Heme O. Heme + H2O + trans,trans-Farnesyl diphosphate <=> Heme O + Diphosphate (R07411, EC 2.5.1.141). Catalysed by heme o synthase: cyoE (PSPO_a3063).
Heme O => Heme A. Heme O + H2O + 2 Acceptor <=> Heme A + 2 Reduced acceptor (R07412, EC 1.17.99.9). Catalysed by heme a synthase: PSPO_a3064.
GTP => 7,8-Dihydroneopterin 3'-triphosphate. GTP + H2O <=> 7,8-Dihydroneopterin 3'-triphosphate + Formate (R00424, EC 3.5.4.16). Catalysed by GTP cyclohydrolase IA: folE.
4-Methyl-5-(2-phosphooxyethyl)thiazole + 4-Amino-5-hydroxymethyl-2-methylpyrimidine diphosphate => Thiamin monophosphate. 4-Amino-5-hydroxymethyl-2-methylpyrimidine diphosphate + 4-Methyl-5-(2-phosphooxyethyl)thiazole <=> Diphosphate + Thiamin monophosphate (R03223, EC 2.5.1.3). Catalysed by hydroxymethylpyrimidine kinase / phosphomethylpyrimidine kinase / thiamine-phosphate diphosphorylase: thiDE.
Menaquinone => Menaquinol. Menaquinone + H+ + NADH <=> Menaquinol + NAD+ (R02964, EC 1.6.5.2). Catalysed by NAD(P)H dehydrogenase (quinone): wrbA.
NAD+ => NADP+. ATP + NAD+ <=> ADP + NADP+ (R00104, EC 2.7.1.23). Catalysed by NAD+ kinase: ppnK (PSPO_a1299).
Dihydrofolate <=> Folate. Dihydrofolate + NAD+ <=> Folate + NADH + H+ (R02235, EC 1.5.1.3). Catalysed by dihydrofolate reductase: folA.
Folate => Tetrahydrofolate. Tetrahydrofolate + 2 NAD+ <=> Folate + 2 NADH + 2 H+ (R00937, EC 1.5.1.3). Catalysed by dihydrofolate reductase: folA.
Tetrahydrofolate <=> THF-L-glutamate. ATP + Tetrahydrofolate + L-Glutamate <=> ADP + Orthophosphate + THF-L-glutamate (R00942, EC 6.3.2.17). Catalysed by dihydrofolate synthase / folylpolyglutamate synthase: folC.
Folate => Tetrahydrofolate. Tetrahydrofolate + 2 NADP+ <=> Folate + 2 NADPH + 2 H+ (R00940, EC 1.5.1.3). Catalysed by dihydrofolate reductase: folA.
Dihydrofolate <=> Folate. Dihydrofolate + NADP+ <=> Folate + NADPH + H+ (R02236, EC 1.5.1.3). Catalysed by dihydrofolate reductase: folA.
4-Amino-5-hydroxymethyl-2-methylpyrimidine => 4-Amino-2-methyl-5-(phosphooxymethyl)pyrimidine. ATP + 4-Amino-5-hydroxymethyl-2-methylpyrimidine <=> ADP + 4-Amino-2-methyl-5-(phosphooxymethyl)pyrimidine (R03471, EC 2.7.1.49). Catalysed by hydroxymethylpyrimidine kinase / phosphomethylpyrimidine kinase / thiamine-phosphate diphosphorylase: thiDE.
Enzyme N6-(dihydrolipoyl)lysine <=> Enzyme N6-(lipoyl)lysine. Enzyme N6-(dihydrolipoyl)lysine + NAD+ <=> Enzyme N6-(lipoyl)lysine + NADH + H+ (R07618, EC 1.8.1.4). Catalysed by dihydrolipoyl dehydrogenase: pdhD (PSPO_a2368).
L-Methionine => S-Adenosyl-L-methionine. Orthophosphate + Diphosphate + S-Adenosyl-L-methionine <=> ATP + L-Methionine + H2O (R00177, EC 2.5.1.6). Catalysed by S-adenosylmethionine synthetase: metK (PSPO_a0564), rfbD (PSPO_b0976).
Cob(I)alamin => Cobamide coenzyme. ATP + Cob(I)alamin <=> Triphosphate + Cobamide coenzyme (R01492, EC 2.5.1.17). Catalysed by cob(I)alamin adenosyltransferase: cobO.
3-(4-Hydroxyphenyl)pyruvate => Homogentisate. 3-(4-Hydroxyphenyl)pyruvate + Oxygen <=> Homogentisate + CO2 (R02521, EC 1.13.11.27). Catalysed by 4-hydroxyphenylpyruvate dioxygenase: hppD (PSPO_a1123).
L-Cysteine => [Enzyme]-S-sulfanylcysteine. [Enzyme]-cysteine + L-Cysteine <=> [Enzyme]-S-sulfanylcysteine + L-Alanine (R07460, EC 2.8.1.7). Catalysed by cysteine desulfurase: PSPO_a1363, iscS (PSPO_a2553).
7,8-Dihydrobiopterin => Tetrahydrobiopterin. Tetrahydrobiopterin + NADP+ <=> 7,8-Dihydrobiopterin + NADPH + H+ (R11765, EC 1.5.1.3). Catalysed by dihydrofolate reductase: folA.
THF-polyglutamate <=> THF-polyglutamate. ATP + THF-polyglutamate(n) + L-Glutamate <=> ADP + Orthophosphate + THF-polyglutamate(n+1) (R04241, EC 6.3.2.17). Catalysed by dihydrofolate synthase / folylpolyglutamate synthase: folC.

## Modules complete in this genome
Riboflavin biosynthesis, plants and bacteria, GTP => riboflavin/FMN/FAD (M00125)
Tetrahydrofolate biosynthesis, GTP => THF (M00126)
Adenine ribonucleotide biosynthesis, IMP => ADP,ATP (M00049)
Pyrimidine ribonucleotide biosynthesis, UMP => UDP/UTP,CDP/CTP (M00052)
NAD biosynthesis, aspartate => quinolinate => NAD (M00115)
Ubiquinone biosynthesis, prokaryotes, chorismate (+ polyprenyl-PP) => ubiquinol (M00117)
Glutathione biosynthesis, glutamate => glutathione (M00118)
Coenzyme A biosynthesis, pantothenate => CoA (M00120)
Heme biosynthesis, plants and bacteria, glutamate => heme (M00121)
Cobalamin biosynthesis, cobyrinate a,c-diamide => cobalamin (M00122)
Biotin biosynthesis, pimeloyl-ACP/CoA => biotin (M00123)
Pyridoxal phosphate biosynthesis, erythrose-4P => pyridoxal-P (M00124)
Siroheme biosynthesis, glutamyl-tRNA => siroheme (M00846)
Lipoic acid biosynthesis, plants and bacteria, octanoyl-ACP => dihydrolipoyl-E2/H (M00881)
